One subsystem of GCA_900537995.1 (dienerlab/2026_strain_course), a genome-scale metabolic model of an organism or community that the file does not name: 4 reactions and 3 genes.

- NH3 + ATP + L-Glutamate => Phosphate + H+ + ADP + L-Glutamine in the cytosol. L-Glutamate:ammonia ligase (ADP-forming) (EC 6.3.1.2), encoded by LR027880_1_2886 or LR027880_1_569.
- L-Aspartate => NH3 + Fumarate in the cytosol. L-Aspartate ammonia-lyase (EC 3.5.1.38, 3.5.1.1), encoded by LR027880_1_1549.
- NH3 + ATP + Undecaprenyl-diphospho-N-acetylmuramoyl-(N-acetylglucosamine)-L-alanyl-D-glutamyl-L-lysyl-D-alanyl-D-alanine => Phosphate + H+ + ADP + Undecaprenyl-diphospho-N-acetylmuramoyl-(N-acetylglucosamine)-L-alanyl-D-glutaminyl-L-lysyl-D-alanyl-D-alanine in the cytosol. glutamine synthetase, putative (EC 6.3.1.2), encoded by LR027880_1_2886 or LR027880_1_569.
- NH3 + ATP + Undecaprenyl-diphospho-N-acetylmuramoyl--N-acetylglucosamine-L-ala-D-glu-meso-2-6-diaminopimeloyl-D-ala-D-ala => Phosphate + H+ + ADP + Undecaprenyl-diphospho-N-acetylmuramoyl-(N-acetylglucosamine)-L-alanyl-D-glutaminyl-meso-2,6-diaminopimeloyl-D-alanyl-D-alanine in the cytosol. glutamine synthetase, putative (EC 6.3.1.2), encoded by LR027880_1_2886 or LR027880_1_569.

Subsystem: L-aspartate degradation II (aerobic)